AGORA2 Staphylococcus aureus subsp aureus A017934 97: Ubiquinone and other terpenoid-quinone biosynthesis
Organism: Staphylococcus aureus subsp aureus A017934 97
24 reactions and 11 genes.

1. Hydroxybenzoate octaprenyltransferase, EC 2.5.1.39
   4-hydroxybenzoate + all-trans-Octaprenyl diphosphate -> 3-Octaprenyl-4-hydroxybenzoate + Diphosphate  (cytosol)
   MetaNetX MNXR55621

2. Octaprenyl-hydroxybenzoate decarboxylase, EC 4.1.1.-
   3-Octaprenyl-4-hydroxybenzoate + H+ -> 2-Octaprenylphenol + CO2  (cytosol)
   MetaNetX MNXR3978

3. 2-Octaprenylphenol hydroxylase (anaerobic)
   2-Octaprenylphenol + 2 ATP + 3 H2O + NAD+ -> 2-Octaprenyl-6-hydroxyphenol + 2 ADP + 3 H+ + NADH + 2 phosphate  (cytosol)
   MetaNetX MNXR3981

4. 2-octaprenyl-6-hydroxyphenol methylase, EC 2.1.1.222, 2.1.1.64
   2-Octaprenyl-6-hydroxyphenol + S-Adenosyl-L-methionine -> 2-Octaprenyl-6-methoxyphenol + S-Adenosyl-L-homocysteine + H+  (cytosol)
   MetaNetX MNXR3953

5. 2-octaprenyl-6-methoxyphenol hydroxylase (anaerobic), EC 1.14.13.-
   2-Octaprenyl-6-methoxyphenol + 2 ATP + 3 H2O + NAD+ -> 2-Octaprenyl-6-methoxy-1,4-benzoquinol + 2 ADP + 3 H+ + NADH + 2 phosphate  (cytosol)

6. 2-Octaprenyl-6-methoxy-benzoquinol methylase, EC 2.1.1.201
   2-Octaprenyl-6-methoxy-1,4-benzoquinol + S-Adenosyl-L-methionine -> 2-Octaprenyl-3-methyl-6-methoxy- 1,4-benzoquinol + S-Adenosyl-L-homocysteine + H+  (cytosol)
   MetaNetX MNXR69584

7. 2-Octaprenyl-3-methyl-6-methoxy-1,4-benzoquinol hydroxylase (anaerobic), EC 1.14.13.-
   2-Octaprenyl-3-methyl-6-methoxy- 1,4-benzoquinol + 2 ATP + 3 H2O + NAD+ -> 2-Octaprenyl-3-methyl-5-hydroxy-6-methoxy-1,4-benzoquinol + 2 ADP + 3 H+ + NADH + 2 phosphate  (cytosol)
   MetaNetX MNXR69587

8. 3-Dimethylubiquinonol 3-methyltransferase, EC 2.1.1.64
   2-Octaprenyl-3-methyl-5-hydroxy-6-methoxy-1,4-benzoquinol + S-Adenosyl-L-methionine -> S-Adenosyl-L-homocysteine + H+ + Ubiquinol-8  (cytosol)
   MetaNetX MNXR1632

9. S-adenosylmethione,2-demthylmenaquinone methyltransferase (menaquinone 7)
   S-Adenosyl-L-homocysteine + Menaquinol 7 + NADP+ -> 2-Demethylmenaquinone 7 + S-Adenosyl-L-methionine + NADPH  (cytosol)
   MetaNetX MNXR93929

10. 1,4-dihydroxy-2-naphthoate polyprenyltransferase, EC 2.5.1.74
   2-Demethylmenaquinone 7 + CO2 + NADH + Diphosphate -> 1,4-Dihydroxy-2-naphthoate + all-trans-Heptaprenyl diphosphate + NAD+  (cytosol)
   MetaNetX MNXR79883

11. 1,4-dihydroxy-2-naphthoate octaprenyltransferase
   1,4-Dihydroxy-2-naphthoate + all-trans-Octaprenyl diphosphate -> 2-Demethylmenaquinone 8 + CO2 + H+ + Diphosphate  (cytosol)
   Genes: 585147.3.523.peg

12. S-adenosylmethione:2-demthylmenaquinone methyltransferase (menaquinone 8)
   2-Demethylmenaquinone 8 + S-Adenosyl-L-methionine <-> S-Adenosyl-L-homocysteine + H+ + Menaquinone 8  (cytosol)
   Genes: 585147.3.1076.peg or 585147.3.2590.peg
   MetaNetX MNXR68360

13. 1,4-dihydroxy-2-naphthoate octaprenyltransferase, EC 2.5.1.74
   1,4-Dihydroxy-2-naphthoate + H+ + all-trans-Octaprenyl diphosphate -> 2-Demethylmenaquinol 8 + CO2 + Diphosphate  (cytosol)
   MetaNetX MNXR55224

14. S-adenosylmethione:2-demthylmenaquinole methyltransferase (menaquinone 8), EC 2.1.1.163
   2-Demethylmenaquinol 8 + S-Adenosyl-L-methionine -> S-Adenosyl-L-homocysteine + H+ + Menaquinol 8  (cytosol)
   MetaNetX MNXR710

15. 2 succinyl 6 hydroxy 2 4 cyclohexadiene 1 carboxylate synthase, EC 4.2.99.20, 2.2.1.9
   2-Oxoglutarate + H+ + Isochorismate <-> 2-Succinyl-6-hydroxy-2,4-cyclohexadiene-1-carboxylate + CO2 + Pyruvate  (cytosol)
   MetaNetX MNXR27537

16. O-succinylbenzoate-CoA synthase, EC 4.2.1.-
   2-Succinyl-6-hydroxy-2,4-cyclohexadiene-1-carboxylate -> H2O + o-Succinylbenzoate  (cytosol)
   Genes: 585147.3.660.peg
   MetaNetX MNXR4945

17. o-succinylbenzoate-CoA ligase, EC 6.2.1.26
   ATP + CoA + o-Succinylbenzoate -> AMP + Diphosphate + O-Succinylbenzoyl-CoA  (cytosol)
   Genes: 585147.3.661.peg
   MetaNetX MNXR4944

18. 1,4-dihydroxy-2-naphthoyl-CoA synthase
   H+ + O-Succinylbenzoyl-CoA -> 1,4-Dihydroxy-2-naphthoyl-CoA + H2O  (cytosol)
   Genes: SHAG_RS08150

19. 1,4-dihydroxy-2-naphthoyl-CoA hydrolase
   1,4-Dihydroxy-2-naphthoyl-CoA + H2O -> CoA + 1,4-Dihydroxy-2-naphthoate + H+  (cytosol)
   Genes: 585147.3.447.peg

20. naphthoate synthase, EC 4.1.3.36
   O-Succinylbenzoyl-CoA -> CoA + 1,4-Dihydroxy-2-naphthoate  (cytosol)
   Genes: 585147.3.527.peg
   MetaNetX MNXR3857

21. 4-hydroxybenzoate:pyruvate ligase, reversible
   4-hydroxybenzoate + Pyruvate <-> chorismate  (cytosol)

22. isochorismate synthase, EC 5.4.99.6
   chorismate <-> Isochorismate  (cytosol)
   Genes: 585147.3.524.peg
   MetaNetX MNXR3070

23. 2-succinyl-5-enolpyruvyl-6-hydroxy-3-cyclohexene-1-carboxylic-acid synthase, EC 2.2.1.9
   2-Oxoglutarate + H+ + Isochorismate -> 2-Succinyl-5-enolpyruvyl-6-hydroxy-3-cyclohexene-1-carboxylate + CO2  (cytosol)
   Genes: 585147.3.525.peg
   MetaNetX MNXR57284

24. 2-succinyl-6-hydroxy-2,4-cyclohexadiene-1-carboxylate synthase, EC 4.2.99.20
   2-Succinyl-5-enolpyruvyl-6-hydroxy-3-cyclohexene-1-carboxylate -> 2-Succinyl-6-hydroxy-2,4-cyclohexadiene-1-carboxylate + Pyruvate  (cytosol)
   Genes: 585147.3.526.peg
   MetaNetX MNXR57288